Peptide metabolism in Limosilactobacillus reuteri CF48-3A
Subsystem of Lactobacillus reuteri CF48-3A (opencobra/cobratoolbox), a genome-scale metabolic model of Limosilactobacillus reuteri CF48-3A. It holds 18 reactions and 2 genes.

1. Hydrolysis of L-alanyl-L-aspartate
   L-alanyl-L-aspartate + Water <=> L-alanine + L-aspartate(1-)  (cytosol)
   Genes: 525341.3.peg.1686 or 525341.3.peg.643

2. Hydrolysis of L-alanyl-L-glutamine
   L-alanyl-L-glutamine + Water <=> L-alanine + L-glutamine  (cytosol)
   Genes: 525341.3.peg.1686 or 525341.3.peg.643

3. Hydrolysis of L-alanyl-L-glutamate
   L-alanyl-L-glutamate + Water <=> L-alanine + L-glutamate(1-)  (cytosol)
   Genes: 525341.3.peg.1686 or 525341.3.peg.643

4. Hydrolysis of L-alanylglycine
   L-alanylglycine + Water <=> L-alanine + Glycine  (cytosol)
   Genes: 525341.3.peg.1686 or 525341.3.peg.643

5. Hydrolysis of L-alanyl-L-histidine
   L-alanyl-L-histidine + Water <=> L-alanine + L-histidine  (cytosol)
   Genes: 525341.3.peg.1686 or 525341.3.peg.643

6. Hydrolysis of L-alanyl-L-leucine
   L-alanyl-L-leucine + Water <=> L-alanine + L-leucine  (cytosol)
   Genes: 525341.3.peg.1686 or 525341.3.peg.643

7. Hydrolysis of L-alanyl-L-threonine
   L-alanyl-L-threonine + Water <=> L-alanine + L-threonine  (cytosol)
   Genes: 525341.3.peg.1686 or 525341.3.peg.643

8. Hydrolysis of L-methionyl-L-alanine
   Water + L-methionyl-L-alanine <=> L-alanine + L-methionine  (cytosol)
   Genes: 525341.3.peg.1686 or 525341.3.peg.643

9. Hydrolysis of Glycyl-L-methionine
   Glycyl-L-methionine + Water <=> Glycine + L-methionine  (cytosol)
   Genes: 525341.3.peg.1686 or 525341.3.peg.643

10. Hydrolysis of Glycyl-L-asparagine
   Glycyl-L-asparagine + Water <=> L-asparagine + Glycine  (cytosol)
   Genes: 525341.3.peg.1686 or 525341.3.peg.643

11. Hydrolysis of Glycyl-L-aspartate
   Glycyl-L-aspartate + Water <=> L-aspartate(1-) + Glycine  (cytosol)
   Genes: 525341.3.peg.1686 or 525341.3.peg.643

12. Hydrolysis of Glycyl-L-glutamine
   Glycyl-L-glutamine + Water <=> L-glutamine + Glycine  (cytosol)
   Genes: 525341.3.peg.1686 or 525341.3.peg.643

13. Hydrolysis of Glycyl-L-glutamate
   Glycyl-L-glutamate + Water <=> L-glutamate(1-) + Glycine  (cytosol)
   Genes: 525341.3.peg.1686 or 525341.3.peg.643

14. Hydrolysis of Glycylleucine, EC 3.4.11.2
   Glycylleucine + Water <=> Glycine + L-leucine  (cytosol)
   Genes: 525341.3.peg.1686 or 525341.3.peg.643

15. Hydrolysis of Glycylphenylalanine, EC 3.4.11.2, 3.4.13
   Glycylphenylalanine + Water <=> Glycine + L-phenylalanine  (cytosol)
   Genes: 525341.3.peg.1686 or 525341.3.peg.643

16. Hydrolysis of Prolylglycine, EC 3.4.13.18
   Glycylproline + Water <=> Glycine + L-proline  (cytosol)
   Genes: 525341.3.peg.1686 or 525341.3.peg.643

17. Hydrolysis of Glycyl-L-tyrosine
   Glycyl-L-tyrosine + Water <=> Glycine + L-tyrosine  (cytosol)
   Genes: 525341.3.peg.1686 or 525341.3.peg.643

18. Gly-Cys aminopeptidase
   Gly-Cys + Water => L-cysteine + Glycine  (cytosol)
   Genes: 525341.3.peg.1686 or 525341.3.peg.643

Genes: 525341.3.peg.1686, 525341.3.peg.643